Exchange and demand reactions in Lactobacillus amylolyticus DSM 11664
Subsystem of Lactobacillus amylolyticus DSM 11664 (Tjmoutinho/Lactobacillus), a genome-scale metabolic model of Lactobacillus amylolyticus DSM 11664. It holds 90 reactions.

Boundary reactions, extracellular, both ways: L-methionine R-oxide; Pb; Glycine; H+; L-alanylglycine; ala-L-Thr-L; ala-L-glu-L; Salicin; Cd2+; GLUM; D-Fructose; Glycerol-3-phosphate; H2O; Cu2+; D-Mannitol; Cys-Gly; NH3; Maltose; Gly-Met; Phosphate; L-Methionine; Zn2+; ala-L-asp-L; Sucrose; Dulcose; Gly-Phe; D-Serine; L-Serine; D-Methionine; N-Acetyl-D-glucosamine; Gly-Cys; Ursin; XAN; Gly-Gln; Riboflavin; Sorbitol; D-Alanine; Mg; D-Mannose; Gly-Tyr; fe3; Na+; Mn2+; Co2+; L-Methionine S-oxide; Hg2+; Ala-Leu; gly-asp-L; D-Glucose; TRHL; HYXN; gly-pro-L; Gly-Leu; O2; gly-glu-L; Ala-Gln; Uracil; L-Glutamine; met-L-ala-L; gly-asn-L; K+; Ala-His; Thiamin; CELB; CO2; Menaquinone 7; Sulfate; ocdca; Heme; Putrescine; Cobinamide; CoA; Ca2+; Folate; Thymidine; L-Tryptophan; L-Lysine; Spermidine; Deoxyadenosine; dGTP; Dephospho-CoA; L-Isoleucine; Adenosine; L-Arginine; meso-2,6-Diaminopimelate; L-Valine; Cl-; NADP; Guanosine.
Boundary reactions, cytosol, both ways: Biomass.